One subsystem of Brevundimonas-naejangsanensis (paromita98/RECONSTRUCTION-OF-GENOME-SCALE-METABOLIC-MODEL), a genome-scale metabolic model of Brevundimonas naejangsanensis: 29 reactions and 4 genes.

1. 3-Hydroxypropionyl-CoA hydro-lyase, EC 4.2.1.17
   3-Hydroxypropanoyl-CoA ⇌ H2O + Acrylyl-CoA  (cytosol)
   Genes: NZ_CP032707_1_191874_189739 or NZ_CP032707_1_851666_853837

2. (S)-3-Hydroxybutanoyl-CoA 3-epimerase, EC 5.1.2.3
   (S)-3-Hydroxybutyryl-CoA ⇌ (R)-3-Hydroxybutanoyl-CoA  (cytosol)
   Genes: NZ_CP032707_1_191874_189721 or NZ_CP032707_1_851660_853822

3. 3-cis-Dodecenoyl-CoA delta3-cis-delta2-trans-isomerase, EC 5.3.3.8
   (3Z)-Dodecenoyl-CoA ⇌ H+ + (2E)-Dodecenoyl-CoA  (cytosol)
   Genes: NZ_CP032707_1_191874_189739 or NZ_CP032707_1_851666_853837

4. (S)-3-Hydroxydodecanoyl-CoA hydro-lyase, EC 4.2.1.17
   (S)-3-Hydroxydodecanoyl-CoA ⇌ H2O + (2E)-Dodecenoyl-CoA  (cytosol)
   Genes: NZ_CP032707_1_191874_189739 or NZ_CP032707_1_851666_853837

5. 3-Hydroxyisopentyl-CoA hydro-lyase, EC 4.2.1.17
   3-Hydroxyisovaleryl-CoA ⇌ H2O + H+ + Dimethylacryloyl-CoA  (cytosol)
   Genes: NZ_CP032707_1_191874_189739 or NZ_CP032707_1_851666_853837

6. (2S,3S)-3-Hydroxy-2-methylbutanoyl-CoA hydro-liase, EC 4.2.1.17
   2-methyl-3-hydroxy-butyryl-CoA ⇌ H2O + Tiglyl-CoA  (cytosol)
   Genes: NZ_CP032707_1_191874_189739 or NZ_CP032707_1_851666_853837

7. Enoyl-CoA-hydratase-1, EC 4.2.1.17
   H2O + H+ + Tiglyl-CoA ⇌ 3-Hydroxy-2-methyl-butyryl-CoA  (cytosol)
   Genes: NZ_CP032707_1_191874_189739 or NZ_CP032707_1_851666_853837

8. (S)-3-Hydroxyisobutyryl-CoA hydro-lyase, EC 4.2.1.17
   H2O + Methacrylyl-CoA ⇌ (S)-3-Hydroxyisobutyryl-CoA  (cytosol)
   Genes: NZ_CP032707_1_191874_189739 or NZ_CP032707_1_851666_853837

9. (S)-3-Hydroxyhexadecanoyl-CoA hydro-lyase, EC 4.2.1.17
   (S)-3-Hydroxyhexadecanoyl-CoA ⇌ H2O + (2E)-Hexadecenoyl-CoA  (cytosol)
   Genes: NZ_CP032707_1_191874_189739 or NZ_CP032707_1_851666_853837

10. (S)-3-Hydroxytetradecanoyl-CoA hydro-lyase, EC 4.2.1.17
   (S)-3-Hydroxytetradecanoyl-CoA ⇌ H2O + (2E)-Tetradecenoyl-CoA  (cytosol)
   Genes: NZ_CP032707_1_191874_189739 or NZ_CP032707_1_851666_853837

11. (S)-Hydroxydecanoyl-CoA hydro-lyase, EC 4.2.1.17
   (S)-Hydroxydecanoyl-CoA ⇌ H2O + (2E)-Decenoyl-CoA  (cytosol)
   Genes: NZ_CP032707_1_191874_189739 or NZ_CP032707_1_851666_853837

12. (S)-Hydroxyoctanoyl-CoA hydro-lyase, EC 4.2.1.17
   (S)-Hydroxyoctanoyl-CoA ⇌ H2O + (2E)-Octenoyl-CoA  (cytosol)
   Genes: NZ_CP032707_1_191874_189739 or NZ_CP032707_1_851666_853837

13. (S)-Hydroxyhexanoyl-CoA hydro-lyase, EC 4.2.1.17
   (S)-Hydroxyhexanoyl-CoA ⇌ H2O + (2E)-Hexenoyl-CoA  (cytosol)
   Genes: NZ_CP032707_1_191874_189739 or NZ_CP032707_1_851666_853837

14. cis,cis-3,6-Dodecadienoyl-CoA delta3-cis-delta2-trans-isomerase, EC 5.3.3.8
   cis,cis-3,6-Dodecadienoyl-CoA ⇌ trans,cis-Lauro-2,6-dienoyl-CoA  (cytosol)
   Genes: NZ_CP032707_1_191874_189739 or NZ_CP032707_1_851666_853837

15. cis-2-Methyl-5-isopropylhexa-2,5-dienoyl-CoA hydro-lyase, EC 4.2.1.17
   H2O + cis-2-Methyl-5-isopropylhexa-2,5-dienoyl-CoA ⇌ 3-Hydroxy-2,6-dimethyl-5-methylene-heptanoyl-CoA  (cytosol)
   Genes: NZ_CP032707_1_191874_189739 or NZ_CP032707_1_851666_853837

16. trans-2-Methyl-5-isopropylhexa-2,5-dienoyl-CoA hydro-lyase, EC 4.2.1.17
   H2O + trans-2-Methyl-5-isopropylhexa-2,5-dienoyl-CoA ⇌ 3-Hydroxy-2,6-dimethyl-5-methylene-heptanoyl-CoA  (cytosol)
   Genes: NZ_CP032707_1_191874_189739 or NZ_CP032707_1_851666_853837

17. (3S)-3-hydroxyacyl-CoA hydro-lyase, EC 4.2.1.17
   H2O + 5-Carboxy-2-pentenoyl-CoA ⇌ H+ + (3S)-3-Hydroxyadipyl-CoA  (cytosol)
   Genes: NZ_CP032707_1_191874_189739 or NZ_CP032707_1_851666_853837

18. (3S)-3-Hydroxyacyl-CoA hydro-lyase, EC 4.2.1.17
   (S)-3-Hydroxyacyl-CoA ⇌ H2O + trans-2-Enoyl-CoA  (cytosol)
   Genes: NZ_CP032707_1_191874_189739 or NZ_CP032707_1_851666_853837

19. (3R)-3-Hydroxyacyl-CoA hydro-lyase, EC 4.2.1.17
   (R)-3-Hydroxyacyl-CoA ⇌ H2O + cis-2,3-Dehydroacyl-CoA  (cytosol)
   Genes: NZ_CP032707_1_191874_189739 or NZ_CP032707_1_851666_853837

20. (S)-3-Hydroxycapryloyl-CoA 3-epimerase, EC 5.1.2.3
   (S)-3-Hydroxycapryloyl-CoA ⇌ (R)-3-Hydroxycapryloyl-CoA  (cytosol)
   Genes: NZ_CP032707_1_191874_189721 or NZ_CP032707_1_851660_853822

21. rxn07679, EC 4.2.1.17
   3-Hydroxy-OPC8-CoA ⇌ H2O + trans-2-Enoyl-OPC8-CoA  (cytosol)
   Genes: NZ_CP032707_1_191874_189739 or NZ_CP032707_1_851666_853837

22. rxn07683, EC 4.2.1.17
   3-Hydroxy-OPC6-CoA ⇌ H2O + trans-2-Enoyl-OPC6-CoA  (cytosol)
   Genes: NZ_CP032707_1_191874_189739 or NZ_CP032707_1_851666_853837

23. rxn07687, EC 4.2.1.17
   3-Hydroxy-OPC4-CoA ⇌ H2O + trans-2-Enoyl-OPC4-CoA  (cytosol)
   Genes: NZ_CP032707_1_191874_189739 or NZ_CP032707_1_851666_853837

24. 3-hydroxy-5-methylhex-4-enoyl-CoA hydro-lyase, EC 4.2.1.17
   H2O + (2E)-5-Methylhexa-2,4-dienoyl-CoA ⇌ 3-Hydroxy-5-methylhex-4-enoyl-CoA  (cytosol)
   Genes: NZ_CP032707_1_191874_189739 or NZ_CP032707_1_851666_853837

25. 3-hydroxyacyl-CoA dehydratase (3-hydroxyoctadecanoyl-CoA), EC 4.2.1.17
   (S)-3-Hydroxyoctadecanoyl-CoA ⇌ H2O + (2E)-Octadecenoyl-CoA  (cytosol)
   Genes: NZ_CP032707_1_191874_189739 or NZ_CP032707_1_851666_853837

26. hexadecenoyl-coa cis-trans isomerization, EC 5.3.3.8
   Hexadecenoyl-CoA → H+ + (2E)-Hexadecenoyl-CoA  (cytosol)
   Genes: NZ_CP032707_1_191874_189739 or NZ_CP032707_1_851666_853837

27. Octadecenoyl-coa cis-trans isomerization, EC 5.3.3.8
   Octadecenoyl-CoA → (2E)-Octadecenoyl-CoA  (cytosol)
   Genes: NZ_CP032707_1_191874_189739 or NZ_CP032707_1_851666_853837

28. tetradecenoyl-coa cis-trans isomerization, EC 5.3.3.8
   Tetradecenoyl-CoA → H+ + (2E)-Tetradecenoyl-CoA  (cytosol)
   Genes: NZ_CP032707_1_191874_189739 or NZ_CP032707_1_851666_853837

29. Enoyl-CoA hydratase, EC 4.2.1.17
   H2O + H+ + Methacrylyl-CoA ⇌ 3-Hydroxyisobutyryl-CoA  (cytosol)
   Genes: NZ_CP032707_1_191874_189739 or NZ_CP032707_1_851666_853837

Genes: NZ_CP032707_1_191874_189739, NZ_CP032707_1_851666_853837, NZ_CP032707_1_191874_189721, NZ_CP032707_1_851660_853822

Subsystem: unsaturated, even numbered fatty acid beta-oxidation